KBase model GCF_000739475.1: Riboflavin metabolism
Organism: Borreliella valaisiana Tom4006
9 reactions.
The model file names no subsystems; reactions are grouped by the subsystem or pathway that their identifiers have in BiGG, VMH, KEGG or MetaCyc, so a group may be only a fragment of its pathway.

- D-Ribulose5-phosphate → Formate + H+ + 3-4-dihydroxy-2-butanone4-phosphate in the cytosol. D-ribulose 5-phosphate formate-lyase (L-3,4-dihydroxybutan-2-one 4-phosphate-forming) (EC 4.1.99.12), no gene assigned.
- 4--1-D-Ribitylamino-5-aminouracil + 3-4-dihydroxy-2-butanone4-phosphate → 2 H2O + Phosphate + H+ + 6-7-Dimethyl-8--1-D-ribityllumazine in the cytosol. 5-amino-6-(D-ribitylamino)uracil butanedionetransferase (EC 2.5.1.78), no gene assigned.
- H+ + 2 6-7-Dimethyl-8--1-D-ribityllumazine → Riboflavin + 4--1-D-Ribitylamino-5-aminouracil in the cytosol. 6,7-Dimethyl-8-(1-D-ribityl)lumazine:6,7-dimethyl-8-(1-D-ribityl)lumazine 2,3-butanediyltransferase (EC 2.5.1.9), no gene assigned.
- Phosphate + Riboflavin → H2O + FMN in the cytosol. Riboflavin-5-phosphate phosphohydrolase (acid optimum) (EC 3.1.3.-, 3.1.3.102, 3.1.3.2), no gene assigned.
- ATP + FMN → PPi + FAD in the cytosol. ATP:FMN adenylyltransferase (EC 2.7.7.2), no gene assigned.
- 3 H2O + GTP → PPi + Formate + 3 H+ + 2,5-Diamino-6-(5'-phosphoribosylamino)-4-pyrimidineone in the cytosol. GTP 7,8-8,9-dihydrolase (diphosphate-forming) (EC 3.5.4.25), no gene assigned.
- H2O + H+ + 2,5-Diamino-6-(5'-phosphoribosylamino)-4-pyrimidineone → NH3 + 5-Amino-6--5-phosphoribosylaminouracil in the cytosol. 2,5-Diamino-6-hydroxy-4-(5-phosphoribosylamino)-pyrimidine 2-aminohydrolase (EC 3.5.4.26), no gene assigned.
- NADPH + H+ + 5-Amino-6--5-phosphoribosylaminouracil → NADP + 5-Amino-6--5-phosphoribitylaminouracil in the cytosol. 5-amino-6-(5-phosphoribitylamino)uracil:NADP+ 1'-oxidoreductase (EC 1.1.1.193), no gene assigned.
- H2O + 5-Amino-6--5-phosphoribitylaminouracil → Phosphate + 4--1-D-Ribitylamino-5-aminouracil in the cytosol. pyrimidine phosphatase (EC 3.1.3.-, 3.1.3.104), no gene assigned.